# Metabolic pathways - Ziziphus jujuba (Chinese jujube) (part 3 of 12)
KEGG pathway zju01100
Organism: Ziziphus jujuba (Chinese jujube) (Eukaryotes > Plants > Eudicots > Buckthorn family)
Genes are placed on KEGG's reference pathway by orthology. The organism may not use every step.

[Methionine salvage pathway (module M00034, complete in this genome)]
10) 1,2-Dihydroxy-5-(methylthio)pent-1-en-3-one <=> 4-Methylthio-2-oxobutanoic acid. 1,2-Dihydroxy-5-(methylthio)pent-1-en-3-one + Oxygen <=> 4-Methylthio-2-oxobutanoic acid + Formate (R07364, EC 1.13.11.54). Catalysed by 1,2-dihydroxy-3-keto-5-methylthiopentene dioxygenase: 107423094, 107423143.
11) 4-Methylthio-2-oxobutanoic acid => L-Methionine. 4-Methylthio-2-oxobutanoic acid + L-Glutamate <=> L-Methionine + 2-Oxoglutarate (R07396, EC 2.6.1.5). Catalysed by tyrosine aminotransferase: 107417315, 107417411, 107417412, 107432580. Alternatively: L-Glutamine + 4-Methylthio-2-oxobutanoic acid <=> 2-Oxoglutaramate + L-Methionine (R12507, EC 2.6.1.117). Catalysed by L-glutamine---4-(methylsulfanyl)-2-oxobutanoate aminotransferase: 107403249.

[Heme biosynthesis, plants and bacteria, glutamate => heme (module M00121, complete in this genome)]
1) L-Glutamate <=> L-Glutamyl-tRNA(Glu). tRNA(Glu) + L-Glutamate + ATP <=> L-Glutamyl-tRNA(Glu) + Diphosphate + AMP (R05578, EC 6.1.1.17). Catalysed by glutamyl-tRNA synthetase: 107411689, 132805424.
2) L-Glutamyl-tRNA(Glu) <=> (S)-4-Amino-5-oxopentanoate. L-Glutamyl-tRNA(Glu) + NADPH + H+ <=> (S)-4-Amino-5-oxopentanoate + tRNA(Glu) + NADP+ (R04109, EC 1.2.1.70). Catalysed by glutamyl-tRNA reductase: 107421394, 107426811.
3) (S)-4-Amino-5-oxopentanoate <=> 5-Aminolevulinate. 5-Aminolevulinate <=> (S)-4-Amino-5-oxopentanoate (R02272, EC 5.4.3.8). Catalysed by glutamate-1-semialdehyde 2,1-aminomutase: 107403475.
4) 5-Aminolevulinate <=> Porphobilinogen. 2 5-Aminolevulinate <=> Porphobilinogen + 2 H2O (R00036, EC 4.2.1.24). Catalysed by porphobilinogen synthase: 132803726.
5) Porphobilinogen <=> Hydroxymethylbilane. 4 Porphobilinogen + H2O <=> Hydroxymethylbilane + 4 Ammonia (R00084, EC 2.5.1.61). Catalysed by hydroxymethylbilane synthase: 107405622.
6) Hydroxymethylbilane <=> Uroporphyrinogen III. Hydroxymethylbilane <=> Uroporphyrinogen III + H2O (R03165, EC 4.2.1.75). Catalysed by uroporphyrinogen-III synthase: 107420915.
7) Uroporphyrinogen III <=> Coproporphyrinogen III. Uroporphyrinogen III <=> Coproporphyrinogen III + 4 CO2 (R03197, EC 4.1.1.37). Catalysed by uroporphyrinogen decarboxylase: 107412933, 107413960.
8) Coproporphyrinogen III <=> Protoporphyrinogen IX. Coproporphyrinogen III + Oxygen <=> Protoporphyrinogen IX + 2 CO2 + 2 H2O (R03220, EC 1.3.3.3). Catalysed by coproporphyrinogen III oxidase: 107416652.
9) Protoporphyrinogen IX <=> Protoporphyrin. Protoporphyrinogen IX + 3 Oxygen <=> Protoporphyrin + 3 Hydrogen peroxide (R03222, EC 1.3.3.4). Catalysed by protoporphyrinogen/coproporphyrinogen III oxidase: 107404683, 107426168, 125418351.
10) Protoporphyrin <=> Heme. Protoporphyrin + Fe2+ <=> Heme + 2 H+ (R00310, EC 4.98.1.1). Catalysed by protoporphyrin/coproporphyrin ferrochelatase: 107412374, 107420114.

[Riboflavin biosynthesis, plants and bacteria, GTP => riboflavin/FMN/FAD (module M00125, complete in this genome)]
1) GTP <=> 2,5-Diamino-6-(5-phospho-D-ribosylamino)pyrimidin-4(3H)-one. GTP + 4 H2O <=> Formate + 2,5-Diamino-6-(5-phospho-D-ribosylamino)pyrimidin-4(3H)-one + 2 Orthophosphate (R00425, EC 3.5.4.25). Catalysed by 3,4-dihydroxy 2-butanone 4-phosphate synthase / GTP cyclohydrolase II: 107405106, 107427625.
2) 2,5-Diamino-6-(5-phospho-D-ribosylamino)pyrimidin-4(3H)-one <=> 5-Amino-6-(5'-phosphoribosylamino)uracil. 2,5-Diamino-6-(5-phospho-D-ribosylamino)pyrimidin-4(3H)-one + H2O <=> 5-Amino-6-(5'-phosphoribosylamino)uracil + Ammonia (R03459, EC 3.5.4.26). Catalysed by diaminohydroxyphosphoribosylaminopyrimidine deaminase / 5-amino-6-(5-phosphoribosylamino)uracil reductase: 107412531, 132803747.
3) 5-Amino-6-(5'-phosphoribosylamino)uracil <=> 5-Amino-6-(5'-phospho-D-ribitylamino)uracil. 5-Amino-6-(5'-phospho-D-ribitylamino)uracil + NADP+ <=> 5-Amino-6-(5'-phosphoribosylamino)uracil + NADPH + H+ (R03458, EC 1.1.1.193). Catalysed by diaminohydroxyphosphoribosylaminopyrimidine deaminase / 5-amino-6-(5-phosphoribosylamino)uracil reductase: 107412531, 132803747.
4) 5-Amino-6-(5'-phospho-D-ribitylamino)uracil <=> 5-Amino-6-(1-D-ribitylamino)uracil. 5-Amino-6-(5'-phospho-D-ribitylamino)uracil + H2O <=> 5-Amino-6-(1-D-ribitylamino)uracil + Orthophosphate (R07280, EC 3.1.3.104). Catalysed by FMN hydrolase / 5-amino-6-(5-phospho-D-ribitylamino)uracil phosphatase: 107412427; 5-amino-6-(5-phospho-D-ribitylamino)uracil phosphatase: 107434220, 125419094.
5) New starting compound: D-Ribulose 5-phosphate <=> L-3,4-Dihydroxybutan-2-one 4-phosphate. D-Ribulose 5-phosphate <=> L-3,4-Dihydroxybutan-2-one 4-phosphate + Formate (R07281, EC 4.1.99.12). Catalysed by 3,4-dihydroxy 2-butanone 4-phosphate synthase / GTP cyclohydrolase II: 107405106, 107427625.
6) 5-Amino-6-(1-D-ribitylamino)uracil + L-3,4-Dihydroxybutan-2-one 4-phosphate <=> 6,7-Dimethyl-8-(D-ribityl)lumazine. 5-Amino-6-(1-D-ribitylamino)uracil + L-3,4-Dihydroxybutan-2-one 4-phosphate <=> 6,7-Dimethyl-8-(D-ribityl)lumazine + 2 H2O + Orthophosphate (R04457, EC 2.5.1.78). Catalysed by 6,7-dimethyl-8-ribityllumazine synthase: 107405380.
7) 6,7-Dimethyl-8-(D-ribityl)lumazine <=> Riboflavin. 2 6,7-Dimethyl-8-(D-ribityl)lumazine <=> Riboflavin + 5-Amino-6-(1-D-ribitylamino)uracil (R00066, EC 2.5.1.9). Catalysed by riboflavin synthase: 107417326.
8) Riboflavin <=> FMN. ATP + Riboflavin <=> ADP + FMN (R00549, EC 2.7.1.26). Catalysed by riboflavin kinase / FMN hydrolase: 107405446, 107428908.
9) FMN <=> FAD. ATP + FMN <=> Diphosphate + FAD (R00161, EC 2.7.7.2). Catalysed by FAD synthetase: 107427626.

[Leucine degradation, leucine => acetoacetate + acetyl-CoA (module M00036, complete in this genome)]
1) L-Leucine <=> 4-Methyl-2-oxopentanoate. L-Leucine + 2-Oxoglutarate <=> 4-Methyl-2-oxopentanoate + L-Glutamate (R01090, EC 2.6.1.42). Catalysed by branched-chain amino acid aminotransferase: 107420601, 107420625, 107420627, 107425030, 107427095, 107427107.
2) 4-Methyl-2-oxopentanoate + Enzyme N6-(lipoyl)lysine => [Dihydrolipoyllysine-residue (2-methylpropanoyl)transferase] S-(3-methylbutanoyl)dihydrolipoyllysine. 4-Methyl-2-oxopentanoate + Thiamin diphosphate <=> 3-Methyl-1-hydroxybutyl-ThPP + CO2 (R07601, EC 1.2.4.4). Catalysed by 2-oxoisovalerate dehydrogenase E1 component subunit alpha: 107423467, 107425622; 2-oxoisovalerate dehydrogenase E1 component subunit beta: 107419342. Then: 3-Methyl-1-hydroxybutyl-ThPP + Enzyme N6-(lipoyl)lysine <=> [Dihydrolipoyllysine-residue (2-methylpropanoyl)transferase] S-(3-methylbutanoyl)dihydrolipoyllysine + Thiamin diphosphate (R07602, EC 1.2.4.4). Catalysed by 2-oxoisovalerate dehydrogenase E1 component subunit alpha: 107423467, 107425622; 2-oxoisovalerate dehydrogenase E1 component subunit beta: 107419342.
3) [Dihydrolipoyllysine-residue (2-methylpropanoyl)transferase] S-(3-methylbutanoyl)dihydrolipoyllysine <=> 3-Methylbutanoyl-CoA + Enzyme N6-(dihydrolipoyl)lysine. 3-Methylbutanoyl-CoA + Enzyme N6-(dihydrolipoyl)lysine <=> CoA + [Dihydrolipoyllysine-residue (2-methylpropanoyl)transferase] S-(3-methylbutanoyl)dihydrolipoyllysine (R04097, EC 2.3.1.168). Catalysed by 2-oxoisovalerate dehydrogenase E2 component (dihydrolipoyl transacylase): 107433166.
4) Enzyme N6-(dihydrolipoyl)lysine <=> Enzyme N6-(lipoyl)lysine. Reaction R07618 (107433276, 107433340), as in step 6 of module M00009.
5) From the product of step 3: 3-Methylbutanoyl-CoA <=> 3-Methylcrotonyl-CoA. 3-Methylbutanoyl-CoA + FAD <=> 3-Methylcrotonyl-CoA + FADH2 (R04095, EC 1.3.8.4, 1.3.8.7). Catalysed by acyl-CoA dehydrogenase: 107433159; isovaleryl-CoA dehydrogenase: 107425597.
6) 3-Methylcrotonyl-CoA <=> 3-Methylglutaconyl-CoA. ATP + 3-Methylcrotonyl-CoA + HCO3- <=> ADP + Orthophosphate + 3-Methylglutaconyl-CoA (R04138, EC 6.4.1.4). Catalysed by 3-methylcrotonyl-CoA carboxylase alpha subunit: 107426401; 3-methylcrotonyl-CoA carboxylase beta subunit: 107427078.
7) 3-Methylglutaconyl-CoA <=> (S)-3-Hydroxy-3-methylglutaryl-CoA. (S)-3-Hydroxy-3-methylglutaryl-CoA <=> 3-Methylglutaconyl-CoA + H2O (R02085, EC 4.2.1.18). Catalysed by methylglutaconyl-CoA hydratase: 107409152.
8) (S)-3-Hydroxy-3-methylglutaryl-CoA <=> Acetoacetate. (S)-3-Hydroxy-3-methylglutaryl-CoA <=> Acetyl-CoA + Acetoacetate (R01360, EC 4.1.3.4). Catalysed by hydroxymethylglutaryl-CoA lyase: 107410635, 107421846.

[Methionine biosynthesis, aspartate => homoserine => methionine (module M00017, complete in this genome)]
1) L-Aspartate <=> 4-Phospho-L-aspartate. ATP + L-Aspartate <=> ADP + 4-Phospho-L-aspartate (R00480, EC 2.7.2.4). Catalysed by aspartate kinase: 107427957, 107429585, 107429704; bifunctional aspartokinase / homoserine dehydrogenase 1: 107423468.
2) 4-Phospho-L-aspartate <=> L-Aspartate 4-semialdehyde. L-Aspartate 4-semialdehyde + Orthophosphate + NADP+ <=> 4-Phospho-L-aspartate + NADPH + H+ (R02291, EC 1.2.1.11). Catalysed by aspartate-semialdehyde dehydrogenase: 125418739.
3) L-Aspartate 4-semialdehyde <=> L-Homoserine. L-Homoserine + NAD+ <=> L-Aspartate 4-semialdehyde + NADH + H+ (R01773, EC 1.1.1.3). Catalysed by bifunctional aspartokinase / homoserine dehydrogenase 1: 107423468. Alternatively: L-Homoserine + NADP+ <=> L-Aspartate 4-semialdehyde + NADPH + H+ (R01775, EC 1.1.1.3). Catalysed by bifunctional aspartokinase / homoserine dehydrogenase 1: 107423468.
4) L-Homoserine <=> O-Succinyl-L-homoserine. Reaction R01777. No gene is listed for this step.
5) O-Succinyl-L-homoserine <=> L-Cystathionine. O-Succinyl-L-homoserine + L-Cysteine <=> L-Cystathionine + Succinate (R03260, EC 2.5.1.48). Catalysed by cystathionine gamma-synthase: 107406356.
6) From the product of step 3: L-Homoserine <=> O-Phospho-L-homoserine. ATP + L-Homoserine <=> ADP + O-Phospho-L-homoserine (R01771, EC 2.7.1.39). Catalysed by homoserine kinase: 107427187.
7) O-Phospho-L-homoserine <=> L-Cystathionine. O-Phospho-L-homoserine + L-Cysteine <=> L-Cystathionine + Orthophosphate (R13363, EC 2.5.1.160). Catalysed by plant cystathionine gamma-synthase: 107406356.
8) L-Cystathionine <=> L-Homocysteine. L-Cystathionine + H2O <=> L-Homocysteine + Ammonia + Pyruvate (R01286, EC 4.4.1.13). Catalysed by cysteine-S-conjugate beta-lyase: 107433787.
9) L-Homocysteine <=> L-Methionine. 5-Methyltetrahydropteroyltri-L-glutamate + L-Homocysteine <=> Tetrahydropteroyltri-L-glutamate + L-Methionine (R04405, EC 2.1.1.14). Catalysed by 5-methyltetrahydropteroyltriglutamate--homocysteine methyltransferase: 107410384, 107433064.

[C5 isoprenoid biosynthesis, non-mevalonate pathway (module M00096, complete in this genome)]
1) D-Glyceraldehyde 3-phosphate + Pyruvate <=> 1-Deoxy-D-xylulose 5-phosphate. Pyruvate + D-Glyceraldehyde 3-phosphate <=> 1-Deoxy-D-xylulose 5-phosphate + CO2 (R05636, EC 2.2.1.7). Catalysed by 1-deoxy-D-xylulose-5-phosphate synthase: 107413508, 107421238, 107423308, 107425053.
2) 1-Deoxy-D-xylulose 5-phosphate <=> 2-C-Methyl-D-erythritol 4-phosphate. 2-C-Methyl-D-erythritol 4-phosphate + NADP+ <=> 1-Deoxy-D-xylulose 5-phosphate + NADPH + H+ (R05688, EC 1.1.1.267). Catalysed by 1-deoxy-D-xylulose-5-phosphate reductoisomerase: 107418411.
3) 2-C-Methyl-D-erythritol 4-phosphate <=> 4-(Cytidine 5'-diphospho)-2-C-methyl-D-erythritol. 2-C-Methyl-D-erythritol 4-phosphate + CTP <=> 4-(Cytidine 5'-diphospho)-2-C-methyl-D-erythritol + Diphosphate (R05633, EC 2.7.7.60). Catalysed by 2-C-methyl-D-erythritol 4-phosphate cytidylyltransferase: 107426943.
4) 4-(Cytidine 5'-diphospho)-2-C-methyl-D-erythritol <=> 2-Phospho-4-(cytidine 5'-diphospho)-2-C-methyl-D-erythritol. 4-(Cytidine 5'-diphospho)-2-C-methyl-D-erythritol + ATP <=> 2-Phospho-4-(cytidine 5'-diphospho)-2-C-methyl-D-erythritol + ADP (R05634, EC 2.7.1.148). Catalysed by 4-diphosphocytidyl-2-C-methyl-D-erythritol kinase: 107432921.
5) 2-Phospho-4-(cytidine 5'-diphospho)-2-C-methyl-D-erythritol <=> 2-C-Methyl-D-erythritol 2,4-cyclodiphosphate. 2-Phospho-4-(cytidine 5'-diphospho)-2-C-methyl-D-erythritol <=> 2-C-Methyl-D-erythritol 2,4-cyclodiphosphate + CMP (R05637, EC 4.6.1.12). Catalysed by 2-C-methyl-D-erythritol 2,4-cyclodiphosphate synthase: 107430182.
6) 2-C-Methyl-D-erythritol 2,4-cyclodiphosphate <=> 1-Hydroxy-2-methyl-2-butenyl 4-diphosphate. 2-C-Methyl-D-erythritol 2,4-cyclodiphosphate + 2 Reduced ferredoxin <=> 1-Hydroxy-2-methyl-2-butenyl 4-diphosphate + H2O + 2 Oxidized ferredoxin (R08689, EC 1.17.7.1). Catalysed by (E)-4-hydroxy-3-methylbut-2-enyl-diphosphate synthase: 107411349. Alternatively: 1-Hydroxy-2-methyl-2-butenyl 4-diphosphate + H2O + Oxidized flavodoxin <=> 2-C-Methyl-D-erythritol 2,4-cyclodiphosphate + Reduced flavodoxin (R10859, EC 1.17.7.3). Catalysed by (E)-4-hydroxy-3-methylbut-2-enyl-diphosphate synthase: 107411349.
7) 1-Hydroxy-2-methyl-2-butenyl 4-diphosphate <=> Isopentenyl diphosphate. 1-Hydroxy-2-methyl-2-butenyl 4-diphosphate + 2 Reduced ferredoxin + 2 H+ <=> Isopentenyl diphosphate + 2 Oxidized ferredoxin + H2O (R05884, EC 1.17.7.4). Catalysed by 4-hydroxy-3-methylbut-2-en-1-yl diphosphate reductase: 107435761.
8) Isopentenyl diphosphate <=> Dimethylallyl diphosphate (R01123, EC 5.3.3.2). Catalysed by isopentenyl-diphosphate Delta-isomerase: 107409570.

[Lysine biosynthesis, DAP aminotransferase pathway, aspartate => lysine (module M00527, complete in this genome)]
1) L-Aspartate <=> 4-Phospho-L-aspartate. Reaction R00480 (107427957, 107429585, 107429704, 107423468), as in step 1 of module M00017.
2) 4-Phospho-L-aspartate <=> L-Aspartate 4-semialdehyde. Reaction R02291 (125418739), as in step 2 of module M00017.
3) L-Aspartate 4-semialdehyde <=> (2S,4S)-4-Hydroxy-2,3,4,5-tetrahydrodipicolinate. L-Aspartate 4-semialdehyde + Pyruvate <=> (2S,4S)-4-Hydroxy-2,3,4,5-tetrahydrodipicolinate + H2O (R10147, EC 4.3.3.7). Catalysed by 4-hydroxy-tetrahydrodipicolinate synthase: 107405078.
4) (2S,4S)-4-Hydroxy-2,3,4,5-tetrahydrodipicolinate <=> 2,3,4,5-Tetrahydrodipicolinate. 2,3,4,5-Tetrahydrodipicolinate + NAD+ + H2O <=> (2S,4S)-4-Hydroxy-2,3,4,5-tetrahydrodipicolinate + NADH + H+ (R04198, EC 1.17.1.8). Catalysed by 4-hydroxy-tetrahydrodipicolinate reductase: 107427569. Alternatively: 2,3,4,5-Tetrahydrodipicolinate + NADP+ + H2O <=> (2S,4S)-4-Hydroxy-2,3,4,5-tetrahydrodipicolinate + NADPH + H+ (R04199, EC 1.17.1.8). Catalysed by 4-hydroxy-tetrahydrodipicolinate reductase: 107427569.
5) 2,3,4,5-Tetrahydrodipicolinate <=> LL-2,6-Diaminoheptanedioate. LL-2,6-Diaminoheptanedioate + 2-Oxoglutarate <=> 2,3,4,5-Tetrahydrodipicolinate + L-Glutamate + H2O (R07613, EC 2.6.1.83). Catalysed by LL-diaminopimelate aminotransferase: 107422669, 107427460.
6) LL-2,6-Diaminoheptanedioate <=> meso-2,6-Diaminoheptanedioate (R02735, EC 5.1.1.7). Catalysed by diaminopimelate epimerase: 107432792.
7) meso-2,6-Diaminoheptanedioate <=> L-Lysine. meso-2,6-Diaminoheptanedioate <=> L-Lysine + CO2 (R00451, EC 4.1.1.20). Catalysed by diaminopimelate decarboxylase: 107409593.

[Deoxyribonucleotide biosynthesis, ADP/GDP/CDP/UDP => dATP/dGTP/dCTP/dUTP (module M00053, complete in this genome)]
1) ADP <=> dADP. dADP + Thioredoxin disulfide + H2O <=> Thioredoxin + ADP (R02017, EC 1.17.4.1). Catalysed by ribonucleoside-diphosphate reductase subunit M1: 107408486, 107425514; ribonucleoside-diphosphate reductase subunit M2: 107423228, 107427918.
2) dADP <=> dATP. ATP + dADP <=> ADP + dATP (R01137, EC 2.7.4.6). Catalysed by nucleoside-diphosphate kinase: 107418203, 112493419, 132803720.
3) New starting compound: GDP <=> dGDP. dGDP + Thioredoxin disulfide + H2O <=> GDP + Thioredoxin (R02019, EC 1.17.4.1). Catalysed by ribonucleoside-diphosphate reductase subunit M1: 107408486, 107425514; ribonucleoside-diphosphate reductase subunit M2: 107423228, 107427918.
4) dGDP <=> dGTP. ATP + dGDP <=> ADP + dGTP (R01857, EC 2.7.4.6). Catalysed by nucleoside-diphosphate kinase: 107418203, 112493419, 132803720.
5) New starting compound: CDP <=> dCDP. dCDP + Thioredoxin disulfide + H2O <=> Thioredoxin + CDP (R02024, EC 1.17.4.1). Catalysed by ribonucleoside-diphosphate reductase subunit M1: 107408486, 107425514; ribonucleoside-diphosphate reductase subunit M2: 107423228, 107427918.
6) dCDP <=> dCTP. ATP + dCDP <=> ADP + dCTP (R02326, EC 2.7.4.6). Catalysed by nucleoside-diphosphate kinase: 107418203, 112493419, 132803720.
7) New starting compound: UDP <=> dUDP. dUDP + Thioredoxin disulfide + H2O <=> Thioredoxin + UDP (R02018, EC 1.17.4.1). Catalysed by ribonucleoside-diphosphate reductase subunit M1: 107408486, 107425514; ribonucleoside-diphosphate reductase subunit M2: 107423228, 107427918.
8) dUDP <=> dUTP. ATP + dUDP <=> ADP + dUTP (R02331, EC 2.7.4.6). Catalysed by nucleoside-diphosphate kinase: 107418203, 112493419, 132803720.

[Ascorbate biosynthesis, plants, fructose-6P => ascorbate (module M00114, complete in this genome)]
1) D-Fructose 6-phosphate <=> D-Mannose 6-phosphate. D-Mannose 6-phosphate <=> D-Fructose 6-phosphate (R00772, EC 5.3.1.8). Catalysed by mannose-6-phosphate isomerase: 107417245, 107419706.
2) D-Mannose 6-phosphate <=> D-Mannose 1-phosphate (R01818, EC 5.4.2.8). Catalysed by phosphomannomutase: 107423556.
3) D-Mannose 1-phosphate <=> GDP-mannose. GTP + D-Mannose 1-phosphate <=> Diphosphate + GDP-mannose (R00885, EC 2.7.7.13). Catalysed by mannose-1-phosphate guanylyltransferase: 107405417, GMP (107413212), 107415348, 107430789.
4) GDP-mannose <=> GDP-L-galactose (R00889, EC 5.1.3.18). Catalysed by GDP-D-mannose 3', 5'-epimerase: 107412204, 107413123.
5) GDP-L-galactose <=> beta-L-Galactose 1-phosphate. GDP-L-galactose + D-Mannose 1-phosphate <=> beta-L-Galactose 1-phosphate + GDP-mannose (R07678, EC 2.7.7.69). Catalysed by GDP-L-galactose phosphorylase: 107416252, 107432716.
6) beta-L-Galactose 1-phosphate <=> L-Galactose. beta-L-Galactose 1-phosphate + H2O <=> L-Galactose + Orthophosphate (R07674, EC 3.1.3.93). Catalysed by inositol-phosphate phosphatase / L-galactose 1-phosphate phosphatase: 107435207; inositol-phosphate phosphatase / L-galactose 1-phosphate phosphatase / histidinol-phosphatase: 107426610.
7) L-Galactose <=> L-Galactono-1,4-lactone. L-Galactose + NAD+ <=> L-Galactono-1,4-lactone + NADH + H+ (R07675, EC 1.1.1.316). Catalysed by L-galactose dehydrogenase: 107427462.
8) L-Galactono-1,4-lactone <=> Ascorbate. L-Galactono-1,4-lactone + 2 Ferricytochrome c <=> Ascorbate + 2 Ferrocytochrome c + 2 H+ (R00640, EC 1.3.2.3). Catalysed by L-galactono-1,4-lactone dehydrogenase: 107433785.

[Gibberellin A12 biosynthesis, plants, GAPP => GA12 (module M00927, complete in this genome)]
1) Geranylgeranyl diphosphate <=> ent-Copalyl diphosphate (R02068, EC 5.5.1.13). Catalysed by ent-copalyl diphosphate synthase: 107426403, 107429475.
2) ent-Copalyl diphosphate <=> ent-Kaurene. ent-Copalyl diphosphate <=> ent-Kaurene + Diphosphate (R05092, EC 4.2.3.19). Catalysed by ent-kaurene synthase: 107424646.
3) ent-Kaurene <=> Kaur-16-en-18-ol. ent-Kaurene + [Reduced NADPH---hemoprotein reductase] + Oxygen <=> Kaur-16-en-18-ol + [Oxidized NADPH---hemoprotein reductase] + H2O (R06291, EC 1.14.14.86). Catalysed by ent-kaurene oxidase: 107420337.
4) Kaur-16-en-18-ol <=> Kaur-16-en-18-al. Kaur-16-en-18-ol + [Reduced NADPH---hemoprotein reductase] + Oxygen <=> Kaur-16-en-18-al + [Oxidized NADPH---hemoprotein reductase] + 2 H2O (R06292, EC 1.14.14.86). Catalysed by ent-kaurene oxidase: 107420337.
5) Kaur-16-en-18-al <=> Kaur-16-en-18-oic acid. Kaur-16-en-18-al + [Reduced NADPH---hemoprotein reductase] + Oxygen <=> Kaur-16-en-18-oic acid + [Oxidized NADPH---hemoprotein reductase] + H2O (R06293, EC 1.14.14.86). Catalysed by ent-kaurene oxidase: 107420337.
6) Kaur-16-en-18-oic acid <=> ent-7alpha-Hydroxykaur-16-en-19-oic acid. Kaur-16-en-18-oic acid + [Reduced NADPH---hemoprotein reductase] + Oxygen <=> ent-7alpha-Hydroxykaur-16-en-19-oic acid + [Oxidized NADPH---hemoprotein reductase] + H2O (R06294, EC 1.14.14.107). Catalysed by ent-kaurenoic acid monooxygenase: 107428821, 107430468, 107430486, 107430487, 107430488, 107430491.
7) ent-7alpha-Hydroxykaur-16-en-19-oic acid <=> Gibberellin A12 aldehyde. ent-7alpha-Hydroxykaur-16-en-19-oic acid + [Reduced NADPH---hemoprotein reductase] + Oxygen <=> Gibberellin A12 aldehyde + [Oxidized NADPH---hemoprotein reductase] + 2 H2O (R06295, EC 1.14.14.107). Catalysed by ent-kaurenoic acid monooxygenase: 107428821, 107430468, 107430486, 107430487, 107430488, 107430491.
8) Gibberellin A12 aldehyde <=> Gibberellin A12. Gibberellin A12 aldehyde + [Reduced NADPH---hemoprotein reductase] + Oxygen <=> Gibberellin A12 + [Oxidized NADPH---hemoprotein reductase] + H2O (R06297, EC 1.14.14.107). Catalysed by ent-kaurenoic acid monooxygenase: 107428821, 107430468, 107430486, 107430487, 107430488, 107430491.

[Gibberellin A4/A1 biosynthesis, plants, GA12/GA53 => GA4/GA1 (module M00928, complete in this genome)]
1) Gibberellin A12 <=> Gibberellin A15 open lactone. Gibberellin A12 + 2-Oxoglutarate + Oxygen <=> Gibberellin A15 open lactone + Succinate + CO2 (R06322, EC 1.14.11.12). Catalysed by gibberellin-44 dioxygenase: 107409715, 107414377, 107420907, 107421370, 107432619, 107432621, 107432622, 107432623, 107432624.
2) Gibberellin A15 open lactone <=> Gibberellin A24. Gibberellin A15 open lactone + 2-Oxoglutarate + Oxygen <=> Gibberellin A24 + Succinate + CO2 + H2O (R06323, EC 1.14.11.12). Catalysed by gibberellin-44 dioxygenase: 107409715, 107414377, 107420907, 107421370, 107432619, 107432621, 107432622, 107432623, 107432624.
3) Gibberellin A24 <=> Gibberellin A9. Gibberellin A24 <=> Gibberellin A9 + CO2 (R06326, EC 1.14.11.12). Catalysed by gibberellin-44 dioxygenase: 107409715, 107414377, 107420907, 107421370, 107432619, 107432621, 107432622, 107432623, 107432624.
4) Gibberellin A9 <=> Gibberellin A4. Gibberellin A9 + 2-Oxoglutarate + Oxygen <=> Gibberellin A4 + Succinate + CO2 (R06336, EC 1.14.11.15). Catalysed by gibberellin 3beta-dioxygenase: 107406664, 107435359, 125423060.
5) New starting compound: Gibberellin A53 <=> Gibberellin A44 diacid. Gibberellin A53 + 2-Oxoglutarate + Oxygen <=> Gibberellin A44 diacid + Succinate + CO2 (R05097, EC 1.14.11.12). Catalysed by gibberellin-44 dioxygenase: 107409715, 107414377, 107420907, 107421370, 107432619, 107432621, 107432622, 107432623, 107432624.
6) Gibberellin A44 diacid <=> Gibberellin A19. Gibberellin A44 diacid + 2-Oxoglutarate + Oxygen <=> Gibberellin A19 + Succinate + CO2 + H2O (R03806, EC 1.14.11.12). Catalysed by gibberellin-44 dioxygenase: 107409715, 107414377, 107420907, 107421370, 107432619, 107432621, 107432622, 107432623, 107432624.
7) Gibberellin A19 <=> Gibberellin A20. Gibberellin A19 + 2 2-Oxoglutarate + 2 Oxygen <=> Gibberellin A20 + 3 CO2 + 2 Succinate + H2O (R03807, EC 1.14.11.12). Catalysed by gibberellin-44 dioxygenase: 107409715, 107414377, 107420907, 107421370, 107432619, 107432621, 107432622, 107432623, 107432624.
8) Gibberellin A20 <=> Gibberellin A1. Gibberellin A20 + 2-Oxoglutarate + Oxygen <=> Gibberellin A1 + Succinate + CO2 (R03009, EC 1.14.11.15). Catalysed by gibberellin 3beta-dioxygenase: 107406664, 107435359, 125423060.

[Castasterone biosynthesis, plants, campesterol => castasterone (module M00371, complete in this genome)]
1) Campesterol <=> 22alpha-Hydroxy-campesterol. Campesterol + Oxygen + [Reduced NADPH---hemoprotein reductase] <=> 22alpha-Hydroxy-campesterol + [Oxidized NADPH---hemoprotein reductase] + H2O (R07445, EC 1.14.14.178). Catalysed by steroid 22S-hydroxylase: 107408382; steroid 22S-hydroxylase: 107415219, 107415245, 107416825.
2) 22alpha-Hydroxy-campesterol <=> (22S)-22-Hydroxycampest-4-en-3-one. 22alpha-Hydroxy-campesterol + [Reduced NADPH---hemoprotein reductase] + Oxygen <=> (22S)-22-Hydroxycampest-4-en-3-one + [Oxidized NADPH---hemoprotein reductase] + 2 H2O (R07446, EC 1.14.19.79). Catalysed by 3beta,22alpha-dihydroxysteroid 3-dehydrogenase: 107413844.
3) (22S)-22-Hydroxycampest-4-en-3-one <=> 22alpha-Hydroxy-5alpha-campestan-3-one. (22S)-22-Hydroxycampest-4-en-3-one + NADPH + H+ <=> 22alpha-Hydroxy-5alpha-campestan-3-one + NADP+ (R07447, EC 1.3.1.22). Catalysed by steroid 5-alpha-reductase: 107430719.
4) 22alpha-Hydroxy-5alpha-campestan-3-one <=> 3-Dehydro-6-deoxoteasterone. 22alpha-Hydroxy-5alpha-campestan-3-one + [Reduced NADPH---hemoprotein reductase] + Oxygen <=> 3-Dehydro-6-deoxoteasterone + [Oxidized NADPH---hemoprotein reductase] + H2O (R07791, EC 1.14.14.147). Catalysed by 3-epi-6-deoxocathasterone 23-monooxygenase: 107424559; 3-epi-6-deoxocathasterone 23-monooxygenase: 107403831.
5) 3-Dehydro-6-deoxoteasterone <=> 6-Deoxotyphasterol. Reaction R07473. No gene is listed for this step.
6) 6-Deoxotyphasterol <=> 6-Deoxocastasterone. 6-Deoxotyphasterol + NADPH + H+ + Oxygen <=> 6-Deoxocastasterone + NADP+ + H2O (R07474, EC 1.14.-.-). Catalysed by typhasterol/6-deoxotyphasterol 2alpha-hydroxylase: 107410145.
7) 6-Deoxocastasterone <=> 6alpha-Hydroxycastasterone. 6-Deoxocastasterone + Oxygen + [Reduced NADPH---hemoprotein reductase] <=> 6alpha-Hydroxycastasterone + H2O + [Oxidized NADPH---hemoprotein reductase] (R07450, EC 1.14.14.179). Catalysed by brassinosteroid 6-oxygenase: 125421869.
8) 6alpha-Hydroxycastasterone <=> Castasterone. 6alpha-Hydroxycastasterone + Oxygen + [Reduced NADPH---hemoprotein reductase] <=> Castasterone + 2 H2O + [Oxidized NADPH---hemoprotein reductase] (R07451, EC 1.14.14.179). Catalysed by brassinosteroid 6-oxygenase: 125421869.

[Tryptophan biosynthesis, chorismate => tryptophan (module M00023, complete in this genome)]
1) Chorismate <=> Anthranilate. Chorismate + Ammonia <=> Anthranilate + Pyruvate + H2O (R00985, EC 4.1.3.27). Catalysed by anthranilate synthase component I: 107410762, 107413782; anthranilate synthase component II: 107405479. Alternatively: Chorismate + L-Glutamine <=> Anthranilate + Pyruvate + L-Glutamate (R00986, EC 4.1.3.27). Catalysed by anthranilate synthase component I: 107410762, 107413782; anthranilate synthase component II: 107405479.
2) Anthranilate <=> N-(5-Phospho-D-ribosyl)anthranilate. N-(5-Phospho-D-ribosyl)anthranilate + Diphosphate <=> Anthranilate + 5-Phospho-alpha-D-ribose 1-diphosphate (R01073, EC 2.4.2.18). Catalysed by anthranilate phosphoribosyltransferase: 107418380.
3) N-(5-Phospho-D-ribosyl)anthranilate <=> 1-(2-Carboxyphenylamino)-1-deoxy-D-ribulose 5-phosphate (R03509, EC 5.3.1.24). Catalysed by phosphoribosylanthranilate isomerase: 107404191.
4) 1-(2-Carboxyphenylamino)-1-deoxy-D-ribulose 5-phosphate <=> Indoleglycerol phosphate. 1-(2-Carboxyphenylamino)-1-deoxy-D-ribulose 5-phosphate <=> Indoleglycerol phosphate + CO2 + H2O (R03508, EC 4.1.1.48). Catalysed by indole-3-glycerol phosphate synthase: 107433891.
5) Indoleglycerol phosphate <=> L-Tryptophan. L-Serine + Indoleglycerol phosphate <=> L-Tryptophan + D-Glyceraldehyde 3-phosphate + H2O (R02722, EC 4.2.1.20). Catalysed by tryptophan synthase alpha chain: 107425887; tryptophan synthase beta chain: 107421024, 107421078, 107432308; tryptophan synthase beta chain: 107416482.

[Ornithine biosynthesis, glutamate => ornithine (module M00028, complete in this genome)]
1) L-Glutamate <=> N-Acetyl-L-glutamate. Acetyl-CoA + L-Glutamate <=> CoA + N-Acetyl-L-glutamate (R00259, EC 2.3.1.1). Catalysed by glutamate N-acetyltransferase / amino-acid N-acetyltransferase: 107432802; amino-acid N-acetyltransferase: 107424957.
2) N-Acetyl-L-glutamate <=> N-Acetyl-L-glutamate 5-phosphate. ATP + N-Acetyl-L-glutamate <=> ADP + N-Acetyl-L-glutamate 5-phosphate (R02649, EC 2.7.2.8). Catalysed by acetylglutamate kinase: 107411168.
3) N-Acetyl-L-glutamate 5-phosphate <=> N-Acetyl-L-glutamate 5-semialdehyde. N-Acetyl-L-glutamate 5-semialdehyde + Orthophosphate + NADP+ <=> N-Acetyl-L-glutamate 5-phosphate + NADPH + H+ (R03443, EC 1.2.1.38). Catalysed by N-acetyl-gamma-glutamyl-phosphate reductase: 107411213.
4) N-Acetyl-L-glutamate 5-semialdehyde <=> N-Acetylornithine. N-Acetylornithine + 2-Oxoglutarate <=> N-Acetyl-L-glutamate 5-semialdehyde + L-Glutamate (R02283, EC 2.6.1.11). Catalysed by acetylornithine aminotransferase: 107418063.
5) N-Acetylornithine <=> L-Ornithine. N-Acetylornithine + H2O <=> Acetate + L-Ornithine (R00669, EC 3.5.1.14, 3.5.1.16). Catalysed by acetylornithine deacetylase: 107430501; aminoacylase: 107426535, 107435996, 132805413. Alternatively: N-Acetylornithine + L-Glutamate <=> L-Ornithine + N-Acetyl-L-glutamate (R02282, EC 2.3.1.35). Catalysed by glutamate N-acetyltransferase / amino-acid N-acetyltransferase: 107432802.

[Pyrimidine degradation, uracil => beta-alanine, thymine => 3-aminoisobutanoate (module M00046, complete in this genome)]
1) Uracil <=> 5,6-Dihydrouracil. 5,6-Dihydrouracil + NADP+ <=> Uracil + NADPH + H+ (R00978, EC 1.3.1.2). Catalysed by dihydropyrimidine dehydrogenase (NADP+): 107408650.
2) 5,6-Dihydrouracil <=> 3-Ureidopropionate. 5,6-Dihydrouracil + H2O <=> 3-Ureidopropionate (R02269, EC 3.5.2.2). Catalysed by dihydropyrimidinase: 107428140, 125418751.
3) 3-Ureidopropionate <=> beta-Alanine. 3-Ureidopropionate + H2O <=> beta-Alanine + CO2 + Ammonia (R00905, EC 3.5.1.6). Catalysed by beta-ureidopropionase: 107427862.
4) New starting compound: Thymine <=> (R)-5,6-Dihydrothymine. (R)-5,6-Dihydrothymine + NADP+ <=> Thymine + NADPH + H+ (R01415, EC 1.3.1.2). Catalysed by dihydropyrimidine dehydrogenase (NADP+): 107408650.
5) (R)-5,6-Dihydrothymine <=> (R)-3-Ureidoisobutyrate. (R)-5,6-Dihydrothymine + H2O <=> (R)-3-Ureidoisobutyrate (R03055, EC 3.5.2.2). Catalysed by dihydropyrimidinase: 107428140, 125418751.
6) (R)-3-Ureidoisobutyrate <=> (R)-3-Amino-2-methylpropanoate. (R)-3-Ureidoisobutyrate + H2O <=> (R)-3-Amino-2-methylpropanoate + CO2 + Ammonia (R04666, EC 3.5.1.6). Catalysed by beta-ureidopropionase: 107427862.

[Glyoxylate cycle (module M00012, complete in this genome)]
1) Acetyl-CoA + Oxaloacetate <=> Citrate. Reaction R00351 (107416375, 107435083), as in step 1 of module M00009.
2) Citrate <=> cis-Aconitate. Reaction R01325 (107409695, 107424464, 107433052, 107433060), as in step 2 of module M00009.
3) cis-Aconitate <=> Isocitrate. Reaction R01900 (107409695, 107424464, 107433052, 107433060), as in step 2 of module M00009.
4) Isocitrate <=> Glyoxylate. Isocitrate <=> Succinate + Glyoxylate (R00479, EC 4.1.3.1). Catalysed by isocitrate/methylisocitrate lyase: 107417040.
5) Acetyl-CoA + Glyoxylate <=> (S)-Malate. (S)-Malate + CoA <=> Acetyl-CoA + H2O + Glyoxylate (R00472, EC 2.3.3.9). Catalysed by malate synthase: 107415024.
6) (S)-Malate <=> Oxaloacetate. Reaction R00342 (107422883, 107424209, 107424214, 107424221, 112492492, 132799075, 107419247, 107424991, 107427480, 107432538), as in step 10 of module M00009.

[C5 isoprenoid biosynthesis, mevalonate pathway (module M00095, complete in this genome)]
1) Acetyl-CoA <=> Acetoacetyl-CoA. Reaction R00238 (107415786, 107416820, 107422570, 107426721, 107426722), as in step 28 of module M00087.
2) Acetoacetyl-CoA + Acetyl-CoA <=> (S)-3-Hydroxy-3-methylglutaryl-CoA. (S)-3-Hydroxy-3-methylglutaryl-CoA + CoA <=> Acetyl-CoA + H2O + Acetoacetyl-CoA (R01978, EC 2.3.3.10). Catalysed by hydroxymethylglutaryl-CoA synthase: 107405248, 107414413.
3) (S)-3-Hydroxy-3-methylglutaryl-CoA <=> (R)-Mevalonate. Reaction R02082. No gene is listed for this step.
4) (R)-Mevalonate <=> (R)-5-Phosphomevalonate. ATP + (R)-Mevalonate <=> ADP + (R)-5-Phosphomevalonate (R02245, EC 2.7.1.36). Catalysed by mevalonate kinase: 125419832.
5) (R)-5-Phosphomevalonate <=> (R)-5-Diphosphomevalonate. ATP + (R)-5-Phosphomevalonate <=> ADP + (R)-5-Diphosphomevalonate (R03245, EC 2.7.4.2). Catalysed by phosphomevalonate kinase: 107430958.
6) (R)-5-Diphosphomevalonate <=> Isopentenyl diphosphate. ATP + (R)-5-Diphosphomevalonate <=> ADP + Orthophosphate + Isopentenyl diphosphate + CO2 (R01121, EC 4.1.1.33). Catalysed by diphosphomevalonate decarboxylase: 107413046.
7) Isopentenyl diphosphate <=> Dimethylallyl diphosphate. Reaction R01123 (107409570), as in step 8 of module M00096.

[C4-dicarboxylic acid cycle, NAD - malic enzyme type (module M00171, complete in this genome)]
1) Phosphoenolpyruvate <=> Oxaloacetate. Orthophosphate + Oxaloacetate <=> H2O + Phosphoenolpyruvate + CO2 (R00345, EC 4.1.1.31). Catalysed by phosphoenolpyruvate carboxylase: 107417169, 107429574, 107432540.
2) Oxaloacetate <=> L-Aspartate. L-Aspartate + 2-Oxoglutarate <=> Oxaloacetate + L-Glutamate (R00355, EC 2.6.1.1). Catalysed by aspartate aminotransferase, chloroplastic: 107420360; aspartate aminotransferase, cytoplasmic: 107420693, 107420694; aspartate aminotransferase, mitochondrial: 107431017, 125421882.
3) L-Aspartate <=> Oxaloacetate. Reaction R00355 (107420360, 107420693, 107420694, 107431017, 125421882), as in step 2 of module M00171.
4) Oxaloacetate <=> (S)-Malate. Reaction R00342 (107422883, 107424209, 107424214, 107424221, 112492492, 132799075, 107419247, 107424991, 107427480, 107432538), as in step 10 of module M00009.
5) (S)-Malate <=> Pyruvate. (S)-Malate + NAD+ <=> Pyruvate + CO2 + NADH + H+ (R00214, EC 1.1.1.39). Catalysed by malate dehydrogenase (decarboxylating): 107421706, 107434740.
